PEP-dependent transporter in an organism or community that the file does not name
Subsystem of SRR9220208.asm1 (Gibbons-Lab/2021_microbiome_course_data), a genome-scale metabolic model of an organism or community that the file does not name. It holds 5 reactions and 15 genes.
The model file names no subsystems; reactions are grouped by the subsystem or pathway that their identifiers have in BiGG, VMH, KEGG or MetaCyc, so a group may be only a fragment of its pathway.

1. CELLBpts_2
   Cellobiose [extracellular space] + 2 H+ [cytosol] + Phosphoenolpyruvate [cytosol] => Cellobiose 6 phosphate C12H21O14P [cytosol] + Pyruvate [cytosol]
   Genes: k141_37_45 or k141_37_50 or (k141_37_50 and k141_44_20) or (k141_37_55 and k141_52_4) or (k141_44_19 and k141_52_4 and k141_52_5)

2. DACHpts
   Diacetylchitobiose [extracellular space] + Phosphoenolpyruvate [cytosol] => Diacetylchitobiose-6-phosphate [cytosol] + Pyruvate [cytosol]
   Genes: k141_37_53 and k141_44_20

3. GLCADpts
   Alpha D-glucose [extracellular space] + Phosphoenolpyruvate [cytosol] => Alpha-D-glucose 6 phosphate [cytosol] + Pyruvate [cytosol]
   Genes: k141_24_64 or k141_27_5 or (k141_15_15 and k141_15_17) or (k141_15_17 and k141_24_64) or (k141_24_64 and k141_77_22)

4. D-sorbitol transport via PEP:Pyr PTS
   Phosphoenolpyruvate [cytosol] + D-Sorbitol [extracellular space] => Pyruvate [cytosol] + D-Sorbitol 6-phosphate [cytosol]
   Genes: k141_82_15
   MetaNetX MNXR104290

5. TGTpts
   Phosphoenolpyruvate [cytosol] + Tagatose [extracellular space] => Pyruvate [cytosol] + D-Tagatose 6-phosphate [cytosol]
   Genes: k141_82_17